Model Exported from COBRA Toolbox (emilpaulitz/PCM): MetaCyc:sucrose degradation II (sucrose synthase)
Organism: an organism or community that the file does not name
8 reactions and 3 genes.

reaction | equation | compartment | EC | gene rule | PMID
PGM_h: Phosphoglucomutase | beta-D-glucose 6-phosphate + 0.0396092 prot_G01426 -> Glucose 1-phosphate | chloroplast | 5.4.2.2 | ATBur_0_5G50720 | -
PGM_h_REV: Phosphoglucomutase (reversible) | Glucose 1-phosphate + 0.116774 prot_G01426 -> beta-D-glucose 6-phosphate | chloroplast | 5.4.2.2 | ATBur_0_5G50720 | -
R08639: alpha-D-glucose 1,6-phosphomutase | 2 H+, proton + Glucose 1-phosphate + 0.116774 prot_G01426 -> D-Glucose 6-phosphate | chloroplast | 5.4.2.2 | ATBur_0_5G50720 | -
R08639_REV: alpha-D-glucose 1,6-phosphomutase (reversible) | D-Glucose 6-phosphate + 0.0396092 prot_G01426 -> 2 H+, proton + Glucose 1-phosphate | chloroplast | 5.4.2.2 | ATBur_0_5G50720 | -
UGPase_h: UDPG pyrophosphorylase | Uridine triphosphate + H+, proton + Glucose 1-phosphate + 0.0365105 prot_G00883 -> Diphosphate, Pyrophosphate + UDP-Glucose | chloroplast | 2.7.7.9 | ATBur_0_3G51180 | -
UGPase_h_REV: UDPG pyrophosphorylase (reversible) | Diphosphate, Pyrophosphate + UDP-Glucose + 0.0365105 prot_G00883 -> Uridine triphosphate + H+, proton + Glucose 1-phosphate | chloroplast | 2.7.7.9 | ATBur_0_3G51180 | -
R02740: alpha-D-Glucose 6-phosphate ketol-isomerase | alpha-D-Glucose 6-phosphate + 0.00466817 prot_G01130 -> D-Fructose 6-phosphate | chloroplast | 5.3.1.9 | ATBur_0_4G31710 | -
R02740_REV: alpha-D-Glucose 6-phosphate ketol-isomerase (reversible) | D-Fructose 6-phosphate + 0.0239154 prot_G01130 -> alpha-D-Glucose 6-phosphate | chloroplast | 5.3.1.9 | ATBur_0_4G31710 | -

Genes: ATBur_0_5G50720, ATBur_0_4G31710, ATBur_0_3G51180